Purine synthesis in Shewanella oneidensis MR-1
Subsystem of Published model iSO783, a genome-scale metabolic model of Shewanella oneidensis MR-1. It holds 2 reactions and 2 genes.
The model file names no subsystems; reactions are grouped by the subsystem or pathway that their identifiers have in BiGG, VMH, KEGG or MetaCyc, so a group may be only a fragment of its pathway.

1. PRAGS
   atp + gly + pram => adp + gar + h + pi  (cytoplasm)
   Genes: SO0441

2. PRASCS
   5aizc + asp-L + atp <=> 25aics + adp + h + pi  (cytoplasm)
   Genes: SO4066